iCTH736 (maranasgroup/iCTH669): Valine, leucine and isoleucine biosynthesis
Organism: an organism or community that the file does not name
7 reactions and 7 genes.
The model file names no subsystems; reactions are grouped by the subsystem or pathway that their identifiers have in BiGG, VMH, KEGG or MetaCyc, so a group may be only a fragment of its pathway.

1. Methylmalate oxidoreductase(NAD) (MMOR), EC 1.1.1.85
   NAD_c + D erythro 3 Methylmalate c -> 2 Oxobutyrate c + CO2_c + NADH_c  (cytosol)
   Genes: CLO1313_RS14645_CDS_1 [CLO1313_RS14645]

2. Acetolactate synthase, 2-Aceto-2-hydroxybutanoate forming (ACAS_2ahbut), EC 2.2.1.6
   2 Hydroxyethyl ThPP c + 2 Oxobutyrate c -> 2 Aceto 2 hydroxybutanoate c + TPP_c  (cytosol)
   Genes: CLO1313_RS00530_CDS_1 [CLO1313_RS00530] or CLO1313_RS00535_CDS_1 [CLO1313_RS00535] or CLO1313_RS01575_CDS_1 [CLO1313_RS01575]

3. Ketol-acid reductoisomerase (KARI), EC 1.1.1.86, 5.4.99.3
   2 Aceto 2 hydroxybutanoate c <-> (R)-3-Hydroxy-3-methyl-2-oxopentanoate  (cytosol)
   Genes: GenBank_ketol__acid_reductoisomerase

4. Ketol-acid reductoisomerase, (R)-2,3-Dihydroxy-3-methylpentanoate forming (KARI_23dhmp), EC 1.1.1.86
   2 3 Dihydroxy 3 methylvalerate c + NADP_c <-> (R)-3-Hydroxy-3-methyl-2-oxopentanoate + H plus c + NADPH_c  (cytosol)
   Genes: GenBank_ketol__acid_reductoisomerase

5. Ketol-acid reductoisomerase, (R)-2,3-Dihydroxy-3-methylbutanoate forming (KARI_23dhmb), EC 1.1.1.86
   2 3 Dihydroxy isovalerate c + NADP_c <-> 2 Oxo 3 hydroxyisovalerate c + H plus c + NADPH_c  (cytosol)
   Genes: GenBank_ketol__acid_reductoisomerase Closed in the default model.

6. Ketol-acid reductoisomerase,  3-Hydroxy-3-methyl-2-oxobutanoic acid forming (KARI_3hmoa), EC 1.1.1.86, 5.4.99.3
   ALCTT_c <-> 2 Oxo 3 hydroxyisovalerate c  (cytosol)
   Genes: GenBank_ketol__acid_reductoisomerase Closed in the default model.

7. (R)-2-Methylmalate hydro-lyase (MMHL), EC 4.2.1.35
   Citramalate_c <-> Citraconate_c + H2O_c  (cytosol)
   Genes: CLO1313_RS14655_CDS_1 [CLO1313_RS14655] or CLO1313_RS14650_CDS_1 [CLO1313_RS14650]

Genes: CLO1313_RS14645_CDS_1, CLO1313_RS14655_CDS_1, CLO1313_RS14650_CDS_1, GenBank_ketol__acid_reductoisomerase, CLO1313_RS00530_CDS_1, CLO1313_RS00535_CDS_1, CLO1313_RS01575_CDS_1